One subsystem of Generic genome-scale metabolic model of Homo sapiens (QuantitativeBiology/ai-hackathon-humangem), a genome-scale metabolic model of Homo sapiens: 38 reactions and 31 genes.

- 2 chitin-component + H2O → chitobiose in the extracellular. chitin-component hydrolysis (EC 3.2.1.14), encoded by CHIT1 or CHIA. PMID 17267599. MetaNetX MNXR173074.
- chitobiose + H2O → 2 N-acetylglucosamine in the lysosome. chitobiose N-acetylglucosaminohydrolase (EC 3.2.1.52), encoded by HEXB or HEXD or HEXA. PMID 10481922, 2423070, 6219664, 758959. Rhea 30671; KEGG R00022; MetaNetX MNXR190172.
- H+ + UDP-glucuronate → CO2 + UDP-xylose in the endoplasmic reticulum. UDP-D-glucuronate carboxy-lyase (UDP-D-xylose-forming) (EC 4.1.1.35), encoded by UXS1. PMID 11877387. Rhea 23916; KEGG R01384; MetaNetX MNXR189894.
- ATP + glucosamine → ADP + glucosamine-6-phosphate + H+ in the cytosol. ATP:D-glucosamine 6-phosphotransferase (EC 2.7.1.1), encoded by GCK or HKDC1 or HK1 or HK2 or HK3. PMID 16906315, 7061426, 7150652, 8717435. Rhea 10948; KEGG R01961; MetaNetX MNXR145193.
- glucosamine-6-phosphate + H2O → fructose-6-phosphate + H+ + NH3 in the cytosol. D-glucosamine-6-phosphate aminohydrolase (ketol isomerizing) (EC 3.5.99.6), encoded by GNPDA1 or GNPDA2. PMID 10481053, 12965206, 14484386, 7577655. Rhea 12172; KEGG R00765; MetaNetX MNXR132703.
- fructose-6-phosphate + glutamine → glucosamine-6-phosphate + glutamate in the cytosol. L-glutamine:D-fructose-6-phosphate isomerase (deaminating) (EC 2.6.1.16), encoded by GFPT2 or GFPT1. PMID 10806197, 1247594. Rhea 13237; KEGG R00768; MetaNetX MNXR132697.
- acetyl-CoA + glucosamine-6-phosphate → CoA + H+ + N-acetylglucosamine-6-phosphate in the cytosol. acetyl-CoA:D-glucosamine-6-phosphate N-acetyltransferase (EC 2.3.1.4), encoded by GNPNAT1. PMID 10777580, 13428743, 2390284. Rhea 10293, 10292; KEGG R02058; MetaNetX MNXR190527.
- H2O + N-acetylglucosamine-6-phosphate → acetate + glucosamine-6-phosphate in the cytosol. N-Acetyl-D-glucosamine-6-phosphate amidohydrolase (EC 3.5.1.25), encoded by AMDHD2 or CEMP1. Rhea 22936; KEGG R02059; MetaNetX MNXR190617.
- N-acetylglucosamine-6-phosphate → N-acetylglucosamine-1-phosphate in the cytosol. phosphoglucomutase (N-acetylglucosamine-6-phosphate) (EC 5.4.2.3), encoded by PGM3. PMID 11004509, 1149741.
- H+ + N-acetylglucosamine-1-phosphate + UTP → PPi + UDP-N-acetylglucosamine in the cytosol. UDP-N-acetylglucosamine diphosphorylase (N-acetylglucosamine-1-phosphate) (EC 2.7.7.23), encoded by UAP1 or UAP1L1. PMID 6303311. MetaNetX MNXR106519.
- UDP-N-acetyl-D-galactosamine ⇌ UDP-N-acetylglucosamine in the cytosol. UDP-N-acetyl-D-glucosamine 4-epimerase (EC 5.1.3.7), encoded by GALE. PMID 11841944, 2820646, 656081. Rhea 20517; KEGG R00418; MetaNetX MNXR146642.
- H2O + UDP-N-acetylglucosamine → H+ + N-acetyl-D-mannosamine + UDP in the cytosol. UDP-N-acetyl-D-glucosamine 2-epimerase (EC 5.1.3.14), encoded by GNE. PMID 10431835, 15748884, 3740419, 4337336, 5063602, 5417402, 9305887, 9305888. Rhea 30683; KEGG R00414; MetaNetX MNXR146641.
- N-acetyl-D-mannosamine ⇌ N-acetylglucosamine in the cytosol. N-acetyl-D-glucosamine 2-epimerase (EC 5.1.3.8), encoded by RENBP. PMID 10502668, 11098137, 3977862, 3995085, 6303311, 9990133. KEGG R01207; MetaNetX MNXR190107.
- ATP + N-acetylglucosamine → ADP + H+ + N-acetylglucosamine-6-phosphate in the cytosol. ATP:N-acetyl-D-glucosamine 6-phosphotransferase (EC 2.7.1.59), encoded by NAGK. PMID 10824116, 9523722. Rhea 17417; KEGG R01201; MetaNetX MNXR190109.
- ATP + N-acetyl-D-mannosamine → ADP + H+ + N-acetylmannosamine-6-phosphate in the cytosol. ATP:N-acyl-D-mannosamine 6-phosphotransferase (EC 2.7.1.60), encoded by GNE. PMID 10431835, 6303311. Rhea 25253; KEGG R02705; MetaNetX MNXR152973.
- H2O + N-acetylmannosamine-6-phosphate + PEP → N-acetylneuraminate-9-phosphate + Pi in the cytosol. N-acetylneuraminate synthase (EC 2.5.1.56, 2.5.1.57), encoded by NANS. PMID 10749855, 11886839, 3977862, 6093772. KEGG R04435; MetaNetX MNXR148732.
- H2O + N-acetylneuraminate-9-phosphate → N-acetylneuraminate + Pi in the cytosol. N-Acetylneuraminate 9-phosphate phosphohydrolase (EC 3.1.3.29), encoded by NANP. PMID 16237198, 6093772, 6651781. KEGG R01805; MetaNetX MNXR147436, MNXR144134.
- H+ + N-acetylneuraminate + NADH + O2 → H2O + NAD+ + neungc in the cytosol. CMP-N-acetylneuraminate monooxygenase (N-acetylneuraminate) (EC 1.14.18.2), no gene assigned. PMID 11522391, 12192086. KEGG R01803; MetaNetX MNXR205546.
- CTP + neungc → CMP-neuNGc + PPi in the cytosol. CTP:N-glycoloylneuraminate cytidylyltransferase (EC 2.7.7.43), encoded by CMAS. PMID 1577759, 422125, 4288894, 4803836, 9689047. KEGG R04215; MetaNetX MNXR146795.
- CMP-neuNGc + H2O + NAD+ → CMP-N-acetylneuraminate + H+ + NADH + O2 in the cytosol. CMP-N-acetylneuraminate monooxygenase (CMP-neuNGc) (EC 1.14.18.2), no gene assigned. PMID 11211935, 2249689, 8112313. Rhea 16145; KEGG R01115; MetaNetX MNXR153131.
- CMP-neuNGc + H2O + NADP+ → CMP-N-acetylneuraminate + H+ + NADPH + O2 in the cytosol. CMP-N-acetylneuraminate monooxygenase (CMP-neuNGc) (EC 1.14.18.2), no gene assigned. PMID 10052592, 1964451, 2249689. MetaNetX MNXR189040.
- N-acetyl-D-mannosamine + pyruvate ⇌ N-acetylneuraminate in the cytosol. N-Acetylneuraminate pyruvate-lyase (N-acetyl-D-mannosamine-forming) (EC 4.1.3.3), encoded by NPL. Rhea 23299, 23296; KEGG R01811; MetaNetX MNXR152789.
- CTP + N-acetylneuraminate → CMP-N-acetylneuraminate + PPi in the cytosol. CTP:N-acetylneuraminate cytidylyltransferase (EC 2.7.7.43), encoded by CMAS. KEGG R01117; MetaNetX MNXR190117.
- H2O + UDP-N-acetylglucosamine → H+ + N-acetyl-D-mannosamine + UDP in the endoplasmic reticulum. UDP-N-acetyl-D-glucosamine 2-epimerase (EC 5.1.3.14), encoded by GNE. PMID 10431835, 15748884, 3740419, 4337336, 5063602, 5417402, 9305887, 9305888. Rhea 30683; KEGG R00414; MetaNetX MNXR146641.
- CTP + N-acetylneuraminate → CMP-N-acetylneuraminate + PPi in the nucleus. CTP:N-acetylneuraminate cytidylyltransferase (EC 2.7.7.43), encoded by CMAS. PMID 6084482, 9689047. KEGG R01117; MetaNetX MNXR190117.
- dTTP + glucose-1-phosphate + H+ → dTDP-glucose + PPi in the cytosol. dTTP:alpha-D-glucose-1-phosphate thymidylyltransferase, no gene assigned. Rhea 15225; KEGG R02328; MetaNetX MNXR192102.
- dTDP-glucose → 4,6-dideoxy-4-oxo-dTDP-D-glucose + H2O in the cytosol. dTDPglucose 4,6-hydro-lyase (EC 4.2.1.46), encoded by TGDS. Rhea 17221; KEGG R06513; MetaNetX MNXR133780.
- 4,6-dideoxy-4-oxo-dTDP-D-glucose → dTDP-4-dehydro-6-deoxy-L-mannose in the cytosol. dTDP-4-dehydro-6-deoxy-alpha-D-glucose 3,5-epimerase, no gene assigned. Rhea 16969; KEGG R06514.
- dTDP-4-dehydro-6-deoxy-L-mannose + H+ + NADPH → dTDP-6-deoxy-L-mannose + NADP+ in the cytosol. dTDP-beta-L-rhamnose:NADP+ 4-oxidoreductase, no gene assigned. Rhea 21796; KEGG R02777; MetaNetX MNXR146520.
- dTDP-galactose ⇌ dTDP-glucose in the cytosol. dTDPglucose 4-epimerase (EC 5.1.3.2), encoded by GALE. KEGG R02984.
- ATP + N-acetylgalactosamine → ADP + H+ + N-acetylgalactosamine-1-phosphate in the cytosol. N-acetylgalactosamine phosphorylation, no gene assigned. MetaNetX MNXR192578.
- H+ + N-acetylgalactosamine-1-phosphate + UTP → PPi + UDP-N-acetyl-D-galactosamine in the cytosol. UTP:N-acetyl-alpha-D-galactosamine-1-phosphate uridylyltransferase, no gene assigned. Rhea 34363; KEGG R10183; MetaNetX MNXR146650.
- ITP + N-acetylgalactosamine → H+ + IDP + N-acetylgalactosamine-1-phosphate in the cytosol. ITP to IDP conversion, no gene assigned. MetaNetX MNXR95242.
- H2O + mannose-6-phosphate + PEP → 3-deoxy-D-glycero-D-galacto-2-nonulosonic acid-9-phosphate + Pi in the cytosol. N-acetylneuraminate synthase (mannose-6-phosphate) (EC 2.5.1.-), encoded by NANS. MetaNetX MNXR95289.
- 3-deoxy-D-glycero-D-galacto-2-nonulosonic acid-9-phosphate + H2O → 3-deoxy-D-glycero-D-galacto-2-nonulosonic acid + Pi in the cytosol. 3-deoxy-D-glycero-D-galacto-2-nonulosonic acid-9-phosphate hydrolysis, no gene assigned. MetaNetX MNXR100931.
- chitin-component + H2O → N-acetylglucosamine in the cytosol. chitobiose N-acetylglucosaminohydrolase (EC 3.2.1.14), encoded by MANSC1 or CHIT1 or CHIA. MetaNetX MNXR96717.
- chitin-component + H2O → N-acetylglucosamine in the extracellular. chitobiose N-acetylglucosaminohydrolase (EC 3.2.1.14), encoded by CHIA.
- H+ + UDP-glucuronate → CO2 + UDP-xylose in the Golgi apparatus. UDP-D-glucuronate carboxy-lyase (UDP-D-xylose-forming) (EC 4.1.1.35), encoded by UXS1. Rhea 23916; KEGG R01384; MetaNetX MNXR189894.

Subsystem: Amino sugar and nucleotide sugar metabolism